Citrate cycle (TCA cycle) in Legionella pneumophila str. Corby
Subsystem of 400673.7 (emmamglass/PATHGENN), a genome-scale metabolic model of Legionella pneumophila str. Corby. It holds 13 reactions and 19 genes.
The model file names no subsystems; reactions are grouped by the subsystem or pathway that their identifiers have in BiGG, VMH, KEGG or MetaCyc, so a group may be only a fragment of its pathway.
The model names genes by KEGG entries, such as lph:LPV_3313. These are probably homologs, not this organism's own genes.

1. Fumarate Hydratase (rxn33856_c), EC 4.2.1.2
   L-Malate <=> H2O + Fumarate  (cytosol)
   Genes: lph:LPV_3313

2. Complex_II (rxn30643_c), EC 1.3.5.1
   Succinate + Q <=> Fumarate + QH2  (cytosol)
   Genes: lpc:LPC_2773 or lph:LPV_0637 or lpl:lp_3491 or lph:LPV_0640 or lhk:LHK_02418 or lph:LPV_0641

3. Succinate Thiokinase (rxn28991_c), EC 6.2.1.5
   Succinate + ATP + CoA <=> ADP + Phosphate + Succinyl-CoA  (cytosol)
   Genes: lph:LPV_0645 or lph:LPV_0644

4. 2-oxoacid dehydrogenase family protein (rxn31235_c), EC 2.3.1.61
   Dihydrolipoamide-E + Succinyl-CoA <=> S-Succinyldihydrolipoamide-E + CoA  (cytosol)
   Genes: lpc:LPC_2769

5. 2-oxoglutarate dehydrogenase E1 component, putative / oxoglutarate decarboxylase, putative / alpha-ketoglutaric dehydrogenase, putative (rxn31243_c), EC 1.2.4.2
   3-Carboxy-1-hydroxypropyl-ThPP + Enzyme N6-(lipoyl)lysine <=> TPP + S-Succinyldihydrolipoamide-E  (cytosol)
   Genes: lpc:LPC_2770

6. 2-Oxoglutarate Dehydrogenase E1 Component, Putative / Oxoglutarate Decarboxylase, Putative / Alpha-Ketoglutaric Dehydrogenase, Putative (rxn31217_c), EC 1.2.4.2
   2-Oxoglutarate + TPP + H+ => 3-Carboxy-1-hydroxypropyl-ThPP + CO2  (cytosol)
   Genes: lpc:LPC_2770

7. Pyruvic Carboxylase (rxn28116_c), EC 6.4.1.1
   ATP + Pyruvate + H2CO3 => ADP + Phosphate + Oxaloacetate + H+  (cytosol)
   Genes: lpc:LPC_0475 or lpc:LPC_2878

8. Citrate Synthase (rxn34204_c), EC 2.3.3.1, 2.3.3.16, 2.3.3.3
   H2O + Acetyl-CoA + Oxaloacetate => CoA + H+ + Citrate  (cytosol)
   Genes: lpn:lpg1415

9. Aconitate Hydratase (rxn33231_c), EC 4.2.1.3, 4.2.1.4
   Citrate <=> H2O + cis-Aconitate  (cytosol)
   Genes: hyf:DTO96_101282 or lpn:lpg1690

10. Aconitate Hydratase, Cytoplasmic, Putative / Citrate Hydro-Lyase/Aconitase, Putative (rxn34304_c), EC 4.2.1.3
   cis-Aconitate + H2O <=> Isocitrate  (cytosol)
   Genes: hyf:DTO96_101282 or lpn:lpg1690

11. Isocitrate:Nadp+ Oxidoreductase (rxn32171_c), EC 1.1.1.42
   NADP + Isocitrate <=> NADPH + H+ + Oxalosuccinate  (cytosol)
   Genes: lpm:LP6_0800 or btr:BT_2082

12. IDH (ambiguous) (rxn25051_c), EC 1.1.1.42, 4.1.1.-
   Oxalosuccinate + H+ => CO2 + 2-Oxoglutarate  (cytosol)
   Genes: lpm:LP6_0800 or btr:BT_2082

13. Malate Dehydrogenase (Nad) (rxn34245_c), EC 1.1.1.299, 1.1.1.37
   NAD + L-Malate <=> NADH + Oxaloacetate + H+  (cytosol)
   Genes: lpc:LPC_1821